One subsystem of Model Exported from COBRA Toolbox (hongzhonglu/yeast_GEM_multi_omics_analysis), a genome-scale metabolic model of Saccharomyces cerevisiae S288C: 19 reactions and 14 genes.

1. acyl-CoA:sterol acyltransferase (oleoyl-CoA:ergosterol), ER membrane
   oleoyl-CoA + ergosterol => CoA + ergosteryl oleate  (cytoplasm)
   Genes: ARE1 or ARE2
   Note: rxnDirection curated (PR #227)

2. C-22 sterol desaturase (NADP)
   ergosta-5,7,24(28)-trien-3beta-ol + H+ + NADPH + oxygen => ergosta-5,7,22,24(28)-tetraen-3beta-ol + 2 H2O + NADP(+)  (cytoplasm)
   Genes: ERG5

3. C-3 sterol dehydrogenase
   NADP(+) + zymosterol intermediate 1c => CO2 + NADPH + zymosterol intermediate 2  (cytoplasm)
   Genes: ERG26
   Note: model.S(601,210) curated (PR #222)

4. C-3 sterol keto reductase (zymosterol)
   H+ + NADPH + zymosterol intermediate 2 => NADP(+) + zymosterol  (cytoplasm)
   Genes: ERG27

5. cholestenol delta-isomerase, lumped reaction
   oxygen + S-adenosyl-L-methionine + zymosterol => ergosta-5,7,22,24(28)-tetraen-3beta-ol + H+ + 2 H2O + S-adenosyl-L-homocysteine  (cytoplasm)

6. C-8 sterol isomerase
   fecosterol => episterol  (cytoplasm)
   Genes: ERG2

7. C-s24 sterol reductase
   ergosta-5,7,22,24(28)-tetraen-3beta-ol + H+ + NADPH => ergosterol + NADP(+)  (cytoplasm)
   Genes: ERG4

8. lanosterol synthase
   (S)-2,3-epoxysqualene => lanosterol  (cytoplasm)
   Genes: ERG7

9. cytochrome P450 lanosterol 14-alpha-demethylase (NADP)
   2 H+ + lanosterol + 3 NADPH + 3 oxygen => 4,4-dimethyl-5alpha-cholesta-8,14,24-trien-3beta-ol + formate + 4 H2O + 3 NADP(+)  (cytoplasm)
   Genes: ERG11 and NCP1

10. C-14 sterol reductase
   4,4-dimethyl-5alpha-cholesta-8,14,24-trien-3beta-ol + H+ + NADPH => 14-demethyllanosterol + NADP(+)  (cytoplasm)
   Genes: ERG24

11. C-4 sterol methyl oxidase (4,4-dimethylzymosterol)
   14-demethyllanosterol + 5 H+ + 3 oxygen + 6 Ferrocytochrome b5 => 4beta-methylzymosterol-4alpha-carboxylic acid + 4 H2O + 6 Ferricytochrome b5  (cytoplasm)
   Genes: ERG25
   Note: model.S(601,217) curated (PR #222)

12. C-3 sterol dehydrogenase (4-methylzymosterol)
   4beta-methylzymosterol-4alpha-carboxylic acid + NAD => 3-dehydro-4-methylzymosterol + CO2 + NADH  (cytoplasm)
   Genes: ERG26
   Note: model.S(601,211) curated (PR #222)

13. C-3 sterol keto reductase (4-methylzymosterol)
   3-dehydro-4-methylzymosterol + H+ + NADPH => 4alpha-methylzymosterol + NADP(+)  (cytoplasm)
   Genes: ERG27

14. C-4 methyl sterol oxidase
   4alpha-methylzymosterol + H+ + NADPH + oxygen => H2O + NADP(+) + zymosterol intermediate 1a  (cytoplasm)
   Genes: ERG25

15. C-4 methyl sterol oxidase
   H+ + NADPH + oxygen + zymosterol intermediate 1a => 2 H2O + NADP(+) + zymosterol intermediate 1b  (cytoplasm)
   Genes: ERG25

16. C-4 methyl sterol oxidase
   NADPH + oxygen + zymosterol intermediate 1b => H2O + NADP(+) + zymosterol intermediate 1c  (cytoplasm)
   Genes: ERG25
   Note: model.S(601,216) curated (PR #222)

17. squalene epoxidase (NAD)
   H+ + NADH + oxygen + squalene => (S)-2,3-epoxysqualene + H2O + NAD  (cytoplasm)
   Genes: ERG1

18. squalene epoxidase (NADP)
   H+ + NADPH + oxygen + squalene => (S)-2,3-epoxysqualene + H2O + NADP(+)  (cytoplasm)
   Genes: ERG1

19. squalene synthase
   2 farnesyl diphosphate + H+ + NADPH => 2 diphosphate + NADP(+) + squalene  (cytoplasm)
   Genes: ERG9

Subsystem: Steroid biosynthesis